Valine, leucine and isoleucine biosynthesis in Nitrosomonas europaea
Subsystem of iGC535_Toluene (abzuniga22/gem3), a genome-scale metabolic model of Nitrosomonas europaea. It holds 11 reactions and 9 genes.

1. Acetolactate synthase (ACLS), EC 2.2.1.6
   H+ + 2 Pyruvate → (S)-2-Acetolactate + CO2  (cytosol)
   Genes: (ALW85_RS06895) and (ALW85_RS06900)

2. Ketol-acid reductoisomerase (2,3-dihydroxy-3-methylbutanoate) (KARA1), EC 1.1.1.383, 1.1.1.86
   (R)-2,3-Dihydroxy-3-methylbutanoate + NADP+ ⇌ (S)-2-Acetolactate + H+ + NADPH  (cytosol)
   Genes: ALW85_RS06890

3. Dihydroxy-acid dehydratase (2,3-dihydroxy-3-methylbutanoate) (DHAD1), EC 4.2.1.9
   (R)-2,3-Dihydroxy-3-methylbutanoate → 3-Methyl-2-oxobutanoate + H2O  (cytosol)
   Genes: ALW85_RS00570

4. 2-isopropylmalate synthase (IPPS), EC 2.3.3.13
   3-Methyl-2-oxobutanoate + Acetyl-CoA + H2O → 3-Carboxy-3-hydroxy-4-methylpentanoate + CoA + H+  (cytosol)
   Genes: ALW85_RS06875

5. 2-isopropylmalate hydratase (IPPMIb), EC 4.2.1.33
   2-Isopropylmaleate + H2O ⇌ 3-Carboxy-3-hydroxy-4-methylpentanoate  (cytosol)
   Genes: ((ALW85_RS03580) and (ALW85_RS03590)) or (ALW85_RS03595)

6. Valine transaminase (VALTA), EC 2.6.1.42, 2.6.1.6
   2-Oxoglutarate + L-Valine ⇌ 3-Methyl-2-oxobutanoate + L-Glutamate  (cytosol)
   Genes: ALW85_RS09855

7. Isoleucine transaminase (ILETA), EC 2.6.1.42
   2-Oxoglutarate + L-Isoleucine ⇌ (S)-3-Methyl-2-oxopentanoate + L-Glutamate  (cytosol)
   Genes: ALW85_RS09855

8. 3-isopropylmalate dehydrogenase (IPMD), EC 1.1.1.85
   3-Carboxy-2-hydroxy-4-methylpentanoate + NAD+ → 3-Carboxy-4-methyl-2-oxopentanoate + H+ + NADH  (cytosol)
   Genes: ALW85_RS03595

9. 3-isopropylmalate dehydratase (IPPMIa), EC 4.2.1.33
   3-Carboxy-2-hydroxy-4-methylpentanoate ⇌ 2-Isopropylmaleate + H2O  (cytosol)
   Genes: ((ALW85_RS03580) and (ALW85_RS03590)) or (ALW85_RS03595)

10. Ketol-acid reductoisomerase (2-Acetolactate) (KARA2), EC 1.1.1.86
   (S)-2-Aceto-2-hydroxybutanoate + H+ + NADPH ⇌ (R)-2,3-Dihydroxy-3-methylpentanoate + NADP+  (cytosol)
   Genes: ALW85_RS06890

11. Dihydroxy-acid dehydratase (2,3-dihydroxy-3-methylpentanoate) (DHAD2), EC 4.2.1.9
   (R)-2,3-Dihydroxy-3-methylpentanoate → (S)-3-Methyl-2-oxopentanoate + H2O  (cytosol)
   Genes: ALW85_RS00570

Genes: ALW85_RS06895, ALW85_RS06900, ALW85_RS00570, ALW85_RS09855, ALW85_RS03595, ALW85_RS03580, ALW85_RS03590, ALW85_RS06875, ALW85_RS06890